Two-component system - Chlamydia psittaci NJ1
KEGG pathway cpsn02020
Organism: Chlamydia psittaci NJ1 (Prokaryotes > Bacteria > Chlamydiota > Chlamydia)
Derived from the reference map by orthology, which does not show that the pathway is active here.
Class: Environmental Information Processing > Signal transduction

Two-component signal transduction systems enable bacteria to sense, respond, and adapt to changes in their environment or in their intracellular state. Each two-component system consists of a sensor protein-histidine kinase (HK) and a response regulator (RR). In the prototypical two-component pathway, the sensor HK phosphorylates its own conserved His residue in response to a signal(s) in the environment. Subsequently, the phosphoryl group of HK is transferred onto a specific Asp residue on the RR. The activated RR can then effect changes in cellular physiology, often by regulating gene expression. Two-component pathways thus often enable cells to sense and respond to stimuli by inducing changes in transcription.

[Interactions and regulation (reference wiring, genes placed by orthology)]
D-Glucose 6-phosphate is linked to uhpC (relation type not given).
Acetoacetate is linked to B712_0180 [atoS] (relation type not given).
B712_0180 [atoS] activates B712_0178 [atoC] by phosphorylation.

[Genes]
B712_0839: protease Do family protein [K04771; EC 3.4.21.107]
B712_0473: RNA polymerase sigma factor, FliA/WhiG family protein [K02405]
B712_0517: chromosomal replication initiator protein DnaA [K02313]
B712_0399: chromosomal replication initiator protein DnaA [K02313]
uhpC (B712_0086): uhpC [K07783]
B712_0180: his Kinase A domain protein [K07710; EC 2.7.13.3]
B712_0178: response regulator [K07714]
rpoN (B712_1058): RNA polymerase sigma-54 factor [K03092]
B712_0533: cyclic nucleotide-binding domain protein [K10914]
B712_0718: bacterial Cytochrome Ubiquinol Oxidase family protein [K00425; EC 7.1.1.7]
cydB (B712_0717): cytochrome d ubiquinol oxidase, subunit II [K00426; EC 7.1.1.7]

[Compounds on the reference map, across all species]
Oxygen; Orthophosphate; L-Glutamate; D-Glucose; Manganese; Oxaloacetate; Zinc cation; Succinate; L-Aspartate; L-Glutamine; Copper; Nitrite; D-Glucose 6-phosphate; Fumarate; (S)-Malate; Citrate; Acetoacetate; CO; Potassium cation; Nitrate; Hydrogen; Nickel; Magnesium cation; Ubiquinone; Nitric oxide; L-Noradrenaline; Nitrogen; L-Adrenaline; Menaquinone; L-Fucose; Trimethylamine N-oxide; Bacitracin; Tetrathionate; (3R)-3-Hydroxydodecanoyl-[acyl-carrier protein]; 2-Demethylmenaquinone; Fe-enterobactin; Vancomycin; Lead; Polymyxin B; N-(3-(S)-Hydroxybutyryl)homoserine lactone; 3-Hydroxy-palmitic acid methyl ester; Ramoplanin A2; Colistin sulfate; Fe3+; AI-2; 3',5'-Cyclic diGMP; CAI-1; 12-Methyltetradecanoic acid; cis-11-Methyl-2-dodecenoic acid; AIP-1; CSP; AIP-2; AIP-3; AIP-4; AgrD1 peptide

[Related pathways]
Oxidative phosphorylation; Peptidoglycan biosynthesis; Flagellar assembly; Bacterial secretion system
